Lactobacillus mellifer strain Bin4 (Tjmoutinho/Lactobacillus): Peptidoglycan biosynthesis
Organism: Bombilactobacillus mellifer
7 reactions and 5 genes.
The model file names no subsystems; reactions are grouped by the subsystem or pathway that their identifiers have in BiGG, VMH, KEGG or MetaCyc, so a group may be only a fragment of its pathway.

reaction | equation | compartment | EC | gene rule | PMID
UDP-N-acetylmuramoyl-L-alanyl-D-glutamate:L-lysine gamma-ligase (ADP-forming) | ATP + L-Lysine + UDP-N-acetylmuramoyl-L-alanyl-D-glutamate <-> ADP + Phosphate + H+ + UDP-N-acetylmuramoyl-L-alanyl-D-glutamyl-L-lysine | cytosol | 6.3.2.7 | 1218492_._5_._peg_._714 | -
Undecaprenyl-diphosphate phosphohydrolase | H2O + Bactoprenyl diphosphate -> Phosphate + 2 H+ + Undecaprenylphosphate | cytosol | 3.6.1.27 | 1218492_._5_._peg_._1287 | -
UDPMurAc(oyl-L-Ala-D-gamma-Glu-L-Lys-D-Ala-D-Ala):undecaprenyl-phosphate phospho-N-acetylmuramoyl-pentapeptide-transferase | Undecaprenylphosphate + UDPMurAc(oyl-L-Ala-D-gamma-Glu-L-Lys-D-Ala-D-Ala) <-> UMP + MurAc(oyl-L-Ala-D-gamma-Glu-L-Lys-D-Ala-D-Ala)-diphospho- undecaprenol | cytosol | 2.7.8.13 | 1218492_._5_._peg_._1109 | -
UDP-N-acetylmuramoyl-L-alanyl-gamma-D-glutamyl-meso-2,6-diaminopimeloyl-D-alanyl-D-alanine:undecaprenyl-phosphate phospho-N-acetylmuramoyl-pentapeptide-transferase | Undecaprenylphosphate + UDP-N-acetylmuramoyl-L-alanyl-D-glutamyl-6-carboxy-L-lysyl-D-alanyl- D-alanine <-> UMP + Undecaprenyl-diphospho-N-acetylmuramoyl-L-alanyl-D-glutamyl-meso-2-6-diaminopimeloyl-D-alanyl-D-alanine | cytosol | 2.7.8.13 | 1218492_._5_._peg_._1109 | -
UDP-N-acetyl-D-glucosamine:undecaprenyl-diphospho-N-acetylmuramoyl-L-alanyl-gamma-D-glutamyl-meso-2,6-diaminopimeloyl-D-alanyl-D-alanine 4-beta-N-acetylglucosaminlytransferase | UDP-N-acetylglucosamine + Undecaprenyl-diphospho-N-acetylmuramoyl-L-alanyl-D-glutamyl-meso-2-6-diaminopimeloyl-D-alanyl-D-alanine <-> UDP + Undecaprenyl-diphospho-N-acetylmuramoyl--N-acetylglucosamine-L-ala-D-glu-meso-2-6-diaminopimeloyl-D-ala-D-ala | cytosol | 2.4.1.227 | 1218492_._5_._peg_._1107 | -
UDP-N-acetyl-D-glucosamine:N-acetyl-alpha-D-muramyl(oyl-L-Ala-gamma-D-Glu-L-Lys-D-Ala-D-Ala)-diphosphoundecaprenol 4-beta-N-acetylglucosaminlytransferase | UDP-N-acetylglucosamine + MurAc(oyl-L-Ala-D-gamma-Glu-L-Lys-D-Ala-D-Ala)-diphospho- undecaprenol <-> UDP + Undecaprenyl-diphospho-N-acetylmuramoyl-(N-acetylglucosamine)-L-alanyl-gamma-D-glutamyl-L-lysyl-D-alanyl-D-alanine | cytosol | 2.4.1.227 | 1218492_._5_._peg_._1107 | -
Undecaprenyl-diphospho-N-acetylmuramoyl-(N-acetylglucosamine)-L-alanyl-gamma-D-glutamyl-L-lysyl-D-alanyl-D-alanine:ammonia ligase (ADP-forming) | ATP + NH3 + Undecaprenyl-diphospho-N-acetylmuramoyl-(N-acetylglucosamine)-L-alanyl-gamma-D-glutamyl-L-lysyl-D-alanyl-D-alanine -> ADP + Phosphate + H+ + Undecaprenyl-diphospho-N-acetylmuramoyl-(N-acetylglucosamine)-L-alanyl-D-isoglutaminyl-L-lysyl-D-alanyl-D-alanine | cytosol | 6.3.5.- | 1218492_._5_._peg_._723 | -

Genes: 1218492_._5_._peg_._1107, 1218492_._5_._peg_._1109, 1218492_._5_._peg_._714, 1218492_._5_._peg_._723, 1218492_._5_._peg_._1287